Path2Models BMID000000141441: Glycerolipid metabolism
Organism: Lactobacillus plantarum (strain ST-III)
10 reactions and 12 genes.
The model assigns no subsystems; reactions are grouped by the KEGG pathway of their KEGG reaction, so a group may be only a fragment of its pathway. Arrows are two-way because the pipeline did not curate directions.

1. ATP:(R)-glycerate 3-phosphotransferase (MNXR2756_i), EC 2.7.1.31
   H(+) + 3-phospho-D-glycerate + ADP <=> D-glycerate + ATP  (intracellular)
   Genes: LPST_C2689
   KEGG R01514

2. UDPglucose:1,2-diacylglycerol 3-D-glucosyltransferase (MNXR57071_i), EC 2.4.1.157
   H(+) + UDP + 3-D-Glucosyl-1,2-diacylglycerol <=> UDP-D-glucose(2-) + 1,2-diacyl-sn-glycerol  (intracellular)
   Genes: LPST_C1035
   KEGG R02689

3. ATP:1,2-diacylglycerol 3-phosphotransferase (MNXR1417_i), EC 2.7.1.107
   H(+) + a 1,2-diacylglycerol-3-phosphate + ADP <=> ATP + 1,2-diacyl-sn-glycerol  (intracellular)
   Genes: LPST_C1585
   KEGG R02240

4. 1,2-diacyl-sn-glycerol 3-phosphate phosphohydrolase (MNXR4097_i), EC 3.1.3.4, 3.1.3.81
   1,2-diacyl-sn-glycerol + phosphate <=> a 1,2-diacylglycerol-3-phosphate + H2O  (intracellular)
   Genes: LPST_C1585
   KEGG R02239

5. acyl-CoA:1-acyl-sn-glycerol-3-phosphate 2-O-acyltransferase (MNXR7806_i), EC 2.3.1.51
   a 1,2-diacylglycerol-3-phosphate + CoA <=> 1-acyl-sn-glycerol 3-phosphate + acyl-CoA  (intracellular)
   Genes: LPST_C1649
   KEGG R02241

6. acyl-CoA:sn-glycerol-3-phosphate 1-O-acyltransferase (MNXR6027_i), EC 2.3.1.15
   CoA + 1-acyl-sn-glycerol 3-phosphate <=> acyl-CoA + sn-glycerol 3-phosphate(2-)  (intracellular)
   Genes: LPST_C1293 or LPST_C1477
   KEGG R00851

7. ATP:glycerol 3-phosphotransferase (MNXR2771_i), EC 2.7.1.30
   H(+) + sn-glycerol 3-phosphate(2-) + ADP <=> ATP + alditol  (intracellular)
   Genes: LPST_C0312 or LPST_C0654
   KEGG R00847

8. sn-glycerol-3-phosphate phosphohydrolase (MNXR2452_i), EC 3.1.3.21
   H2O + sn-glycerol 3-phosphate(2-) <=> alditol + phosphate  (intracellular)
   Genes: LPST_C0312 or LPST_C0654
   KEGG R00841

9. ATP:glycerone phosphotransferase (MNXR1537_i), EC 2.7.1.29
   H(+) + ADP + glycerone phosphate <=> ATP + glycerone  (intracellular)
   Genes: LPST_C0134 or LPST_C0135 or LPST_C0136
   KEGG R01011

10. Digalactosyl-diacylglycerol galactohydrolase (MNXR36039_i), EC 3.2.1.22
   3-[alpha-D-galactosyl-(1->6)-beta-D-galactosyl]-1,2-diacyl-sn-glycerol + H2O <=> D-galactopyranose + 1,2-diacyl-3-beta-D-galactosyl-sn-glycerol  (intracellular)
   Genes: LPST_C2855
   KEGG R04470